# Purine metabolism - Ralstonia solanacearum CMR15
KEGG pathway rsm00230
Organism: Ralstonia solanacearum CMR15 (Prokaryotes > Bacteria > Betaproteobacteria > Ralstonia)
Projected from a reference pathway through KEGG orthologs, so not all of it need apply to this organism.
Class: Metabolism > Nucleotide metabolism

## De novo purine biosynthesis, PRPP + glutamine => IMP (module M00048, complete in this genome)
(1) 5-Phospho-alpha-D-ribose 1-diphosphate + L-Glutamine => 5-Phosphoribosylamine. 5-Phosphoribosylamine + Diphosphate + L-Glutamate <=> L-Glutamine + 5-Phospho-alpha-D-ribose 1-diphosphate + H2O (R01072, EC 2.4.2.14). Catalysed by amidophosphoribosyltransferase: purF (CMR15_11399).
(2) 5-Phosphoribosylamine => 5'-Phosphoribosylglycinamide. ATP + 5-Phosphoribosylamine + Glycine <=> ADP + Orthophosphate + 5'-Phosphoribosylglycinamide (R04144, EC 6.3.4.13). Catalysed by phosphoribosylamine---glycine ligase: purD (CMR15_11188).
(3) 5'-Phosphoribosylglycinamide => 5'-Phosphoribosyl-N-formylglycinamide. 10-Formyltetrahydrofolate + 5'-Phosphoribosylglycinamide <=> Tetrahydrofolate + 5'-Phosphoribosyl-N-formylglycinamide (R04325, EC 2.1.2.2). Catalysed by phosphoribosylglycinamide formyltransferase 1: purN (CMR15_10923).
(4) 5'-Phosphoribosyl-N-formylglycinamide => 2-(Formamido)-N1-(5'-phosphoribosyl)acetamidine. ATP + 5'-Phosphoribosyl-N-formylglycinamide + L-Glutamine + H2O <=> ADP + Orthophosphate + 2-(Formamido)-N1-(5'-phosphoribosyl)acetamidine + L-Glutamate (R04463, EC 6.3.5.3). Catalysed by phosphoribosylformylglycinamidine synthase: purL (CMR15_11735).
(5) 2-(Formamido)-N1-(5'-phosphoribosyl)acetamidine => Aminoimidazole ribotide. ATP + 2-(Formamido)-N1-(5'-phosphoribosyl)acetamidine <=> ADP + Orthophosphate + Aminoimidazole ribotide (R04208, EC 6.3.3.1). Catalysed by phosphoribosylformylglycinamidine cyclo-ligase: purM (CMR15_10788).
(6) Aminoimidazole ribotide => 5-Carboxyamino-1-(5-phospho-D-ribosyl)imidazole. ATP + Aminoimidazole ribotide + HCO3- <=> ADP + Orthophosphate + 5-Carboxyamino-1-(5-phospho-D-ribosyl)imidazole (R07404, EC 6.3.4.18). Catalysed by 5-(carboxyamino)imidazole ribonucleotide synthase: purK (CMR15_30319).
(7) 5-Carboxyamino-1-(5-phospho-D-ribosyl)imidazole <=> 1-(5-Phospho-D-ribosyl)-5-amino-4-imidazolecarboxylate (R07405, EC 5.4.99.18). Catalysed by 5-(carboxyamino)imidazole ribonucleotide mutase: purE (CMR15_30320).
(8) 1-(5-Phospho-D-ribosyl)-5-amino-4-imidazolecarboxylate <=> 1-(5'-Phosphoribosyl)-5-amino-4-(N-succinocarboxamide)-imidazole. ATP + 1-(5-Phospho-D-ribosyl)-5-amino-4-imidazolecarboxylate + L-Aspartate <=> ADP + Orthophosphate + 1-(5'-Phosphoribosyl)-5-amino-4-(N-succinocarboxamide)-imidazole (R04591, EC 6.3.2.6). Catalysed by phosphoribosylaminoimidazole-succinocarboxamide synthase: purC (CMR15_30321).
(9) 1-(5'-Phosphoribosyl)-5-amino-4-(N-succinocarboxamide)-imidazole <=> 1-(5'-Phosphoribosyl)-5-amino-4-imidazolecarboxamide. 1-(5'-Phosphoribosyl)-5-amino-4-(N-succinocarboxamide)-imidazole <=> Fumarate + 1-(5'-Phosphoribosyl)-5-amino-4-imidazolecarboxamide (R04559, EC 4.3.2.2). Catalysed by adenylosuccinate lyase: purB (CMR15_10694).
(10) 1-(5'-Phosphoribosyl)-5-amino-4-imidazolecarboxamide => 1-(5'-Phosphoribosyl)-5-formamido-4-imidazolecarboxamide. 10-Formyltetrahydrofolate + 1-(5'-Phosphoribosyl)-5-amino-4-imidazolecarboxamide <=> Tetrahydrofolate + 1-(5'-Phosphoribosyl)-5-formamido-4-imidazolecarboxamide (R04560, EC 2.1.2.3). Catalysed by phosphoribosylaminoimidazolecarboxamide formyltransferase / IMP cyclohydrolase: purH (CMR15_30400).
(11) 1-(5'-Phosphoribosyl)-5-formamido-4-imidazolecarboxamide <=> IMP. IMP + H2O <=> 1-(5'-Phosphoribosyl)-5-formamido-4-imidazolecarboxamide (R01127, EC 3.5.4.10). Catalysed by phosphoribosylaminoimidazolecarboxamide formyltransferase / IMP cyclohydrolase: purH.

## Purine degradation, xanthine => urea (module M00546, complete in this genome)
(1) Xanthine => Urate. Xanthine + NAD+ + H2O <=> Urate + NADH + H+ (R02103, EC 1.17.1.4). Catalysed by xanthine dehydrogenase small subunit: xdhA (CMR15_11282); xanthine dehydrogenase large subunit: xdhB (CMR15_11281).
(2) Urate => 5-Hydroxyisourate. Urate + NADH + H+ + Oxygen <=> 5-Hydroxyisourate + NAD+ + H2O (R09514, EC 1.14.13.113). Catalysed by FAD-dependent urate hydroxylase: CMR15_11443.
(3) 5-Hydroxyisourate => 5-Hydroxy-2-oxo-4-ureido-2,5-dihydro-1H-imidazole-5-carboxylate. 5-Hydroxyisourate + H2O <=> 5-Hydroxy-2-oxo-4-ureido-2,5-dihydro-1H-imidazole-5-carboxylate (R06601, EC 3.5.2.17). Catalysed by 5-hydroxyisourate hydrolase: CMR15_11249.
(4) 5-Hydroxy-2-oxo-4-ureido-2,5-dihydro-1H-imidazole-5-carboxylate => (S)-Allantoin. 5-Hydroxy-2-oxo-4-ureido-2,5-dihydro-1H-imidazole-5-carboxylate <=> (S)-Allantoin + CO2 (R06604, EC 4.1.1.97). Catalysed by 2-oxo-4-hydroxy-4-carboxy-5-ureidoimidazoline decarboxylase: CMR15_11244.
(5) (S)-Allantoin <=> Allantoate. (S)-Allantoin + H2O <=> Allantoate (R02425, EC 3.5.2.5). Catalysed by allantoinase: putative Polysaccharide deacetylase (CMR15_11245).
(6) Allantoate <=> Urea. Allantoate + H2O <=> (S)-Ureidoglycolate + Urea (R02422, EC 3.5.3.4). Catalysed by allantoicase: alc (CMR15_10192).

## Adenine ribonucleotide degradation, AMP => Urate (module M00958, complete in this genome)
(1) AMP => IMP. Reaction R00181. No gene is listed for this step.
(2) IMP => Inosine. IMP + H2O <=> Inosine + Orthophosphate (R01126, EC 3.1.3.5). Catalysed by 5'/3'-nucleotidase: surE (CMR15_20409).
(3) From the substrate of step 1: AMP => Adenosine. AMP + H2O <=> Adenosine + Orthophosphate (R00183, EC 3.1.3.5). Catalysed by 5'/3'-nucleotidase: surE.
(4) Adenosine => Inosine. Adenosine + H2O <=> Inosine + Ammonia (R01560, EC 3.5.4.4). Catalysed by purine-nucleoside/S-methyl-5'-thioadenosine phosphorylase / adenosine deaminase: CMR15_11632.
(5) Inosine <=> Hypoxanthine. Inosine + Orthophosphate <=> Hypoxanthine + alpha-D-Ribose 1-phosphate (R01863, EC 2.4.2.1). Catalysed by purine-nucleoside/S-methyl-5'-thioadenosine phosphorylase / adenosine deaminase: CMR15_11632; purine/pyrimidine-nucleoside phosphorylase: CMR15_10808.
(6) Hypoxanthine => Xanthine. Hypoxanthine + NAD+ + H2O <=> Xanthine + NADH + H+ (R01768, EC 1.17.1.4). Catalysed by xanthine dehydrogenase small subunit: xdhA; xanthine dehydrogenase large subunit: xdhB.
(7) Xanthine => Urate. Reaction R02103 (xdhA, xdhB), as in step 1 of module M00546.

## Guanine ribonucleotide biosynthesis, IMP => GDP,GTP (module M00050, complete in this genome)
(1) IMP => Xanthosine 5'-phosphate. IMP + NAD+ + H2O <=> Xanthosine 5'-phosphate + NADH + H+ (R01130, EC 1.1.1.205). Catalysed by IMP dehydrogenase: guaB (CMR15_20641).
(2) Xanthosine 5'-phosphate => GMP. ATP + Xanthosine 5'-phosphate + Ammonia <=> AMP + Diphosphate + GMP (R01230, EC 6.3.5.2). Catalysed by GMP synthase (glutamine-hydrolysing): CMR15_20363, guaA (CMR15_20643). Alternatively: ATP + Xanthosine 5'-phosphate + L-Glutamine + H2O <=> AMP + Diphosphate + GMP + L-Glutamate (R01231, EC 6.3.5.2). Catalysed by GMP synthase (glutamine-hydrolysing): CMR15_20363, guaA.
(3) GMP <=> GDP. ATP + GMP <=> ADP + GDP (R00332, EC 2.7.4.8). Catalysed by guanylate kinase: gmk (CMR15_11229).
(4) GDP <=> GTP. ATP + GDP <=> ADP + GTP (R00330, EC 2.7.4.6). Catalysed by nucleoside-diphosphate kinase: ndk (CMR15_20416).

## Adenine ribonucleotide biosynthesis, IMP => ADP,ATP (module M00049, complete in this genome)
(1) IMP => N6-(1,2-Dicarboxyethyl)-AMP. GTP + IMP + L-Aspartate <=> GDP + Orthophosphate + N6-(1,2-Dicarboxyethyl)-AMP (R01135, EC 6.3.4.4). Catalysed by adenylosuccinate synthase: purA (CMR15_20431).
(2) N6-(1,2-Dicarboxyethyl)-AMP => AMP. N6-(1,2-Dicarboxyethyl)-AMP <=> Fumarate + AMP (R01083, EC 4.3.2.2). Catalysed by adenylosuccinate lyase: purB.
(3) AMP <=> ADP. ATP + AMP <=> 2 ADP (R00127, EC 2.7.4.3). Catalysed by adenylate kinase: adk (CMR15_10840).
(4) ADP <=> ATP. ATP + NDP <=> ADP + Nucleoside triphosphate (R00331, EC 2.7.4.6). Catalysed by nucleoside-diphosphate kinase: ndk.

## Deoxyribonucleotide biosynthesis, ADP/GDP/CDP/UDP => dATP/dGTP/dCTP/dUTP (module M00053, complete in this genome)
(1) ADP => dADP. dADP + Thioredoxin disulfide + H2O <=> Thioredoxin + ADP (R02017, EC 1.17.4.1). Catalysed by ribonucleoside-diphosphate reductase alpha chain: nrdA (CMR15_10610); ribonucleoside-diphosphate reductase beta chain: nrdB (CMR15_10611).
(2) dADP <=> dATP. ATP + dADP <=> ADP + dATP (R01137, EC 2.7.4.6). Catalysed by nucleoside-diphosphate kinase: ndk.
(3) New starting compound: GDP => dGDP. dGDP + Thioredoxin disulfide + H2O <=> GDP + Thioredoxin (R02019, EC 1.17.4.1). Catalysed by ribonucleoside-diphosphate reductase alpha chain: nrdA; ribonucleoside-diphosphate reductase beta chain: nrdB.
(4) dGDP <=> dGTP. ATP + dGDP <=> ADP + dGTP (R01857, EC 2.7.4.6). Catalysed by nucleoside-diphosphate kinase: ndk.
(5) New starting compound: CDP => dCDP. dCDP + Thioredoxin disulfide + H2O <=> Thioredoxin + CDP (R02024, EC 1.17.4.1). Catalysed by ribonucleoside-diphosphate reductase alpha chain: nrdA; ribonucleoside-diphosphate reductase beta chain: nrdB.
(6) dCDP => dCTP. ATP + dCDP <=> ADP + dCTP (R02326, EC 2.7.4.6). Catalysed by nucleoside-diphosphate kinase: ndk.
(7) New starting compound: UDP => dUDP. dUDP + Thioredoxin disulfide + H2O <=> Thioredoxin + UDP (R02018, EC 1.17.4.1). Catalysed by ribonucleoside-diphosphate reductase alpha chain: nrdA; ribonucleoside-diphosphate reductase beta chain: nrdB.
(8) dUDP => dUTP. ATP + dUDP <=> ADP + dUTP (R02331, EC 2.7.4.6). Catalysed by nucleoside-diphosphate kinase: ndk.

## Guanine ribonucleotide degradation, GMP => Urate (module M00959, complete in this genome)
(1) GMP => Guanosine. GMP + H2O <=> Guanosine + Orthophosphate (R01227, EC 3.1.3.5). Catalysed by 5'/3'-nucleotidase: surE.
(2) Guanosine <=> Guanine. Guanosine + Orthophosphate <=> Guanine + alpha-D-Ribose 1-phosphate (R02147, EC 2.4.2.1). Catalysed by purine-nucleoside/S-methyl-5'-thioadenosine phosphorylase / adenosine deaminase: CMR15_11632; purine/pyrimidine-nucleoside phosphorylase: CMR15_10808.
(3) Guanine => Xanthine. Guanine + H2O <=> Xanthine + Ammonia (R01676, EC 3.5.4.3). Catalysed by guanine deaminase: guaD (CMR15_11278).
(4) Xanthine => Urate. Reaction R02103 (xdhA, xdhB), as in step 1 of module M00546.

## Further reactions
D-Ribose 5-phosphate => 5-Phospho-alpha-D-ribose 1-diphosphate. ATP + D-Ribose 5-phosphate <=> AMP + 5-Phospho-alpha-D-ribose 1-diphosphate (R01049, EC 2.7.6.1). Catalysed by ribose-phosphate pyrophosphokinase: prs (CMR15_30511).
1-(5'-Phosphoribosyl)-5-amino-4-imidazolecarboxamide <=> 5-Amino-4-imidazolecarboxyamide. 1-(5'-Phosphoribosyl)-5-amino-4-imidazolecarboxamide + Diphosphate <=> 5-Amino-4-imidazolecarboxyamide + 5-Phospho-alpha-D-ribose 1-diphosphate (R04378, EC 2.4.2.7). Catalysed by adenine phosphoribosyltransferase: apt (CMR15_30489).
AMP => Adenine. AMP + H2O <=> Adenine + D-Ribose 5-phosphate (R00182, EC 3.2.2.4). Catalysed by AMP nucleosidase: amn (CMR15_mp10181).
Adenine => Hypoxanthine. Adenine + H2O <=> Hypoxanthine + Ammonia (R01244, EC 3.5.4.2). Catalysed by adenine deaminase: add (CMR15_11279).
Hypoxanthine => IMP. IMP + Diphosphate <=> Hypoxanthine + 5-Phospho-alpha-D-ribose 1-diphosphate (R01132, EC 2.4.2.8). Catalysed by hypoxanthine phosphoribosyltransferase: CMR15_10603.
dAMP <=> dADP. ATP + dAMP <=> ADP + dADP (R01547, EC 2.7.4.3). Catalysed by adenylate kinase: adk.
dAMP <=> Deoxyadenosine. dAMP + H2O <=> Deoxyadenosine + Orthophosphate (R02088, EC 3.1.3.5). Catalysed by 5'/3'-nucleotidase: surE.
AMP <=> Adenine. AMP + Diphosphate <=> Adenine + 5-Phospho-alpha-D-ribose 1-diphosphate (R00190, EC 2.4.2.7). Catalysed by adenine phosphoribosyltransferase: apt.
Adenosine <=> AMP. ATP + Adenosine <=> ADP + AMP (R00185, EC 2.7.1.20). Catalysed by adenosine kinase: CMR15_10625.
Adenosine <=> Adenine. Adenosine + Orthophosphate <=> Adenine + alpha-D-Ribose 1-phosphate (R01561, EC 2.4.2.1). Catalysed by purine-nucleoside/S-methyl-5'-thioadenosine phosphorylase / adenosine deaminase: CMR15_11632; purine/pyrimidine-nucleoside phosphorylase: CMR15_10808.
Xanthine => Xanthosine 5'-phosphate. Xanthosine 5'-phosphate + Diphosphate <=> Xanthine + 5-Phospho-alpha-D-ribose 1-diphosphate (R02142, EC 2.4.2.8). Catalysed by hypoxanthine phosphoribosyltransferase: CMR15_10603.
Xanthosine 5'-phosphate => Xanthosine. Xanthosine 5'-phosphate + H2O <=> Xanthosine + Orthophosphate (R02719, EC 3.1.3.5). Catalysed by 5'/3'-nucleotidase: surE.
Xanthosine <=> Xanthine. Xanthosine + Orthophosphate <=> Xanthine + alpha-D-Ribose 1-phosphate (R02297, EC 2.4.2.1). Catalysed by purine/pyrimidine-nucleoside phosphorylase: CMR15_10808.
(S)-Ureidoglycolate <=> Urea + Glyoxylate. (S)-Ureidoglycolate <=> Glyoxylate + Urea (R00776, EC 4.3.2.3). Catalysed by ureidoglycolate lyase: allA (CMR15_10193).
Urea => HCO3- + Ammonia. Urea + 2 H2O <=> HCO3- + 2 Ammonia (R13420, EC 3.5.1.5). Catalysed by urease subunit alpha: ureC (CMR15_11344); urease subunit beta: ureB (CMR15_11343); urease subunit gamma: ureA (CMR15_11341).
P1,P4-Bis(5'-adenosyl)tetraphosphate => ADP. P1,P4-Bis(5'-adenosyl)tetraphosphate + H2O <=> 2 ADP (R00125, EC 3.6.1.41). Catalysed by bis(5'-nucleosyl)-tetraphosphatase (symmetrical): apaH (CMR15_30239).
3',5'-Cyclic AMP => AMP. 3',5'-Cyclic AMP + H2O <=> AMP (R00191, EC 3.1.4.53). Catalysed by 3',5'-cyclic-AMP phosphodiesterase: CMR15_11799, CMR15_mp10511.
ATP => dATP. ATP + Formate <=> dATP + CO2 + H2O (R11634, EC 1.1.98.6). Catalysed by ribonucleoside-triphosphate reductase (formate): CMR15_mp20046.
Guanine => GMP. GMP + Diphosphate <=> Guanine + 5-Phospho-alpha-D-ribose 1-diphosphate (R01229, EC 2.4.2.8). Catalysed by hypoxanthine phosphoribosyltransferase: CMR15_10603.
dGTP => dGMP. dGTP + H2O <=> dGMP + Diphosphate (R01855, EC 3.6.1.-). Catalysed by XTP/dITP diphosphohydrolase: rdgB (CMR15_11224).
dGMP <=> Deoxyguanosine. dGMP + H2O <=> Deoxyguanosine + Orthophosphate (R01968, EC 3.1.3.5). Catalysed by 5'/3'-nucleotidase: surE.
dGMP <=> dGDP. ATP + dGMP <=> ADP + dGDP (R02090, EC 2.7.4.8). Catalysed by guanylate kinase: gmk.
N6-Succino-2-amino-2'-deoxyadenylate => dZMP. N6-Succino-2-amino-2'-deoxyadenylate <=> dZMP + Fumarate (R12851, EC 4.3.2.2). Catalysed by adenylosuccinate lyase: purB.
dZMP => dZDP. dZMP + ATP <=> dZDP + ADP (R12852, EC 2.7.4.8). Catalysed by guanylate kinase: gmk.
dZDP => dZTP. dZDP + ATP <=> dZTP + ADP (R12853, EC 2.7.4.6). Catalysed by nucleoside-diphosphate kinase: ndk.
dGTP => Deoxyguanosine. dGTP + H2O <=> Deoxyguanosine + Triphosphate (R01856, EC 3.1.5.1). Catalysed by dGTPase: dgt (CMR15_10427).
GTP => Guanosine 3'-diphosphate 5'-triphosphate. ATP + GTP <=> AMP + Guanosine 3'-diphosphate 5'-triphosphate (R00429, EC 2.7.6.5). Catalysed by GTP pyrophosphokinase: relA (CMR15_11573); GTP diphosphokinase / guanosine-3',5'-bis(diphosphate) 3'-diphosphatase: CMR15_11231.
Guanosine 3'-diphosphate 5'-triphosphate <=> Guanosine 3',5'-bis(diphosphate). Guanosine 3'-diphosphate 5'-triphosphate + H2O <=> Guanosine 3',5'-bis(diphosphate) + Orthophosphate (R03409, EC 3.6.1.11, 3.6.1.40). Catalysed by exopolyphosphatase / guanosine-5'-triphosphate,3'-diphosphate pyrophosphatase: ppx (CMR15_11491).
Guanosine 3',5'-bis(diphosphate) <=> GDP. Guanosine 3',5'-bis(diphosphate) + H2O <=> GDP + Diphosphate (R00336, EC 3.1.7.2). Catalysed by GTP diphosphokinase / guanosine-3',5'-bis(diphosphate) 3'-diphosphatase: CMR15_11231.
GTP => dGTP. GTP + Formate <=> dGTP + CO2 + H2O (R11633, EC 1.1.98.6). Catalysed by ribonucleoside-triphosphate reductase (formate): CMR15_mp20046.
IDP <=> ITP. ATP + IDP <=> ADP + ITP (R00722, EC 2.7.4.6). Catalysed by nucleoside-diphosphate kinase: ndk.
ITP => IMP. ITP + H2O <=> IMP + Diphosphate (R00720, EC 3.6.1.66). Catalysed by XTP/dITP diphosphohydrolase: rdgB.
ADP-ribose => D-Ribose 5-phosphate. ADP-ribose + H2O <=> AMP + D-Ribose 5-phosphate (R01054, EC 3.6.1.13, 3.6.1.-). Catalysed by ADP-ribose diphosphatase: CMR15_11329.
alpha-D-Ribose 1-phosphate <=> D-Ribose 5-phosphate (R01057, EC 5.4.2.2). Catalysed by phosphomannomutase / phosphoglucomutase: cpsG (CMR15_30228).
XTP => Xanthosine 5'-phosphate. XTP + H2O <=> Xanthosine 5'-phosphate + Diphosphate (R02720, EC 3.6.1.66). Catalysed by XTP/dITP diphosphohydrolase: rdgB.
dIDP <=> dITP. ATP + dIDP <=> ADP + dITP (R03530, EC 2.7.4.6). Catalysed by nucleoside-diphosphate kinase: ndk.
dITP => 2'-Deoxyinosine 5'-phosphate. dITP + H2O <=> 2'-Deoxyinosine 5'-phosphate + Diphosphate (R03531, EC 3.6.1.66). Catalysed by XTP/dITP diphosphohydrolase: rdgB.
2',3'-Cyclic AMP => 3'-AMP. 2',3'-Cyclic AMP + H2O <=> 3'-AMP (R03537, EC 3.1.4.16). Catalysed by 2',3'-cyclic-nucleotide 2'-phosphodiesterase / 3'-nucleotidase: cpdB (CMR15_10105).
3'-AMP => Adenosine. 3'-AMP + H2O <=> Adenosine + Orthophosphate (R01562, EC 3.1.3.6). Catalysed by 2',3'-cyclic-nucleotide 2'-phosphodiesterase / 3'-nucleotidase: cpdB; 5'/3'-nucleotidase: surE.
2',3'-Cyclic GMP => Guanosine 3'-phosphate. 2',3'-Cyclic GMP + H2O <=> Guanosine 3'-phosphate (R05135, EC 3.1.4.16). Catalysed by 2',3'-cyclic-nucleotide 2'-phosphodiesterase / 3'-nucleotidase: cpdB.
Guanosine 3'-phosphate => Guanosine. Guanosine 3'-phosphate + H2O <=> Guanosine + Orthophosphate (R02148, EC 3.1.3.6). Catalysed by 2',3'-cyclic-nucleotide 2'-phosphodiesterase / 3'-nucleotidase: cpdB; 5'/3'-nucleotidase: surE.
Sulfate => Adenylyl sulfate. ATP + Sulfate <=> Diphosphate + Adenylyl sulfate (R00529, EC 2.7.7.4). Catalysed by sulfate adenylyltransferase subunit 1: cysN (CMR15_10957); sulfate adenylyltransferase subunit 2: cysD (CMR15_10956).
Adenylyl sulfate => 3'-Phosphoadenylyl sulfate. ATP + Adenylyl sulfate <=> ADP + 3'-Phosphoadenylyl sulfate (R00509, EC 2.7.1.25). Catalysed by adenylylsulfate kinase: cysC (CMR15_10226), cysC (CMR15_mp10135).

## Modules complete in this genome
De novo purine biosynthesis, PRPP + glutamine => IMP (M00048)
Adenine ribonucleotide biosynthesis, IMP => ADP,ATP (M00049)
Guanine ribonucleotide biosynthesis, IMP => GDP,GTP (M00050)
Deoxyribonucleotide biosynthesis, ADP/GDP/CDP/UDP => dATP/dGTP/dCTP/dUTP (M00053)
PRPP biosynthesis, ribose-5P => PRPP (M00005)
Purine degradation, xanthine => urea (M00546)
Guanine ribonucleotide degradation, GMP => Urate (M00959)
Adenine ribonucleotide degradation, AMP => Urate (M00958)
